Transport, Outer Membrane in Campylobacter hominis ATCC BAA 381
Subsystem of EMBL GEMs Campylobacter hominis ATCC BAA 381, a genome-scale metabolic model of Campylobacter hominis ATCC BAA 381. It holds 16 reactions and 2 genes.
The model file names no subsystems; reactions are grouped by the subsystem or pathway that their identifiers have in BiGG, VMH, KEGG or MetaCyc, so a group may be only a fragment of its pathway.

- 4-Hydroxybenzaldehyde [extracellular space] ⇌ 4-Hydroxybenzaldehyde [periplasm]. 4-hydroxybenzaldehyde transport via diffusion (extracellular to periplasm), encoded by WP_012109427.1.
- 4-Hydroxybenzoate [extracellular space] ⇌ 4-Hydroxybenzoate [periplasm]. 4-Hydroxybenzoate transport (extracellular), encoded by WP_012109427.1.
- Arsenate [extracellular space] ⇌ Arsenate [periplasm]. Arsenate transporter (extracellular to periplasm), encoded by WP_012109427.1.
- Dodecanoate (n-C12:0) [extracellular space] → Dodecanoate (n-C12:0) [periplasm]. Fatty acid (dodecanoate) transport via facilitated irreversible diffusion (extracellular to periplasm), encoded by WP_012108133.1.
- Fe-enterobactin [extracellular space] + H+ [periplasm] → H+ [cytosol] + Fe-enterobactin [periplasm]. Fe-enterobactin transport via ton system (extracellular), no gene assigned.
- Guanine [extracellular space] ⇌ Guanine [periplasm]. Guanine transport via diffusion (extracellular to periplasm), encoded by WP_012109427.1.
- Hexadecanoate (n-C16:0) [extracellular space] → Hexadecanoate (n-C16:0) [periplasm]. Hexadecanoate transport via facilitated irreversible diffusion (extracellular to periplasm), encoded by WP_012108133.1.
- Hexadecenoate (n-C16:1) [extracellular space] → Hexadecenoate (n-C16:1) [periplasm]. Hexadecenoate transport via facilitated irreversible diffusion (extracellular to periplasm), encoded by WP_012108133.1.
- KDO(2)-lipid IV(A) [periplasm] → KDO(2)-lipid IV(A) [extracellular space]. KDO(2)-lipid IV A transport via vector (periplasm to extracellular), no gene assigned.
- Nitrogen [extracellular space] ⇌ Nitrogen [periplasm]. Nitrogen exchange, diffusion (extra-organism to periplasm), encoded by WP_012109427.1.
- Octadecanoate (n-C18:0) [extracellular space] → Octadecanoate (n-C18:0) [periplasm]. Octadecanoate transport via facilitated irreversible diffusion (extracellular to periplasm), encoded by WP_012108133.1.
- Octadecenoate (n-C18:1) [extracellular space] → Octadecenoate (n-C18:1) [periplasm]. Octadecenoate (n-C18:1) transport via facilitated irreversible diffusion (extracellular to periplasm), encoded by WP_012108133.1.
- Protoheme [periplasm] → Protoheme [extracellular space]. Protoheme transport irreversible out via diffusion (periplasm to extracellular), no gene assigned.
- Toluene [extracellular space] ⇌ Toluene [periplasm]. Toluene  outer membrane porin transport, encoded by WP_012109427.1.
- Tetradecanoate (n-C14:0) [extracellular space] → Tetradecanoate (n-C14:0) [periplasm]. Tetradecanoate transport via facilitated irreversible diffusion (extracellular to periplasm), encoded by WP_012108133.1.
- Tetradecenoate (n-C14:1) [extracellular space] → Tetradecenoate (n-C14:1) [periplasm]. Tetradecenoate transport via facilitated irreversible diffusion (extracellular to periplasm), encoded by WP_012108133.1.

Genes: WP_012109427.1, WP_012108133.1